Cardiolipin Biosynthesis CL(18:1(9Z)/16:0/22:6(4Z,7Z,10Z,13Z,16Z,19Z)/22:6(4Z,7Z,10Z,13Z,16Z,19Z)) (SMP0070818, PW071834)

Organism: Mus musculus
Category: Metabolic

Summary:
Cardiolipin (CL) is an important component of the inner mitochondrial membrane where it constitutes about 20% of the total lipid composition. It is essential for the optimal function of numerous enzymes that are involved in mitochondrial energy metabolism (Wikipedia). Cardiolipin biosynthesis occurs mainly in the mitochondria, but there also exists an alternative synthesis route for CDP-diacylglycerol that takes place in the endoplasmic reticulum. This second route may supplement this pathway. All membrane-localized enzymes are coloured dark green in the image. First, dihydroxyacetone phosphate (or glycerone phosphate) from glycolysis is used by the cytosolic enzyme glycerol-3-phosphate dehydrogenase [NAD(+)] to synthesize sn-glycerol 3-phosphate. Second, the mitochondrial outer membrane enzyme glycerol-3-phosphate acyltransferase esterifies an acyl-group to the sn-1 position of sn-glycerol 3-phosphate to form 1-acyl-sn-glycerol 3-phosphate (lysophosphatidic acid or LPA). Third, the enzyme 1-acyl-sn-glycerol-3-phosphate acyltransferase converts LPA into phosphatidic acid (PA or 1,2-diacyl-sn-glycerol 3-phosphate) by esterifying an acyl-group to the sn-2 position of the glycerol backbone. PA is then transferred to the inner mitochondrial membrane to continue cardiolipin synthesis. Fourth, magnesium-dependent phosphatidate cytidylyltransferase catalyzes the conversion of PA into CDP-diacylglycerol. Fifth, CDP-diacylglycerol--glycerol-3-phosphate 3-phosphatidyltransferase synthesizes phosphatidylglycerophosphate (PGP). Sixth, phosphatidylglycerophosphatase and protein-tyrosine phosphatase dephosphorylates PGP to form phosphatidylglycerol (PG). Last, cardiolipin synthase catalyzes the synthesis of cardiolipin by transferring a phosphatidyl group from a second CDP-diacylglycerol to PG. It requires a divalent metal cation cofactor.

Proteins:
Glycerol-3-phosphate acyltransferase 1, mitochondrial (Gpam, Q61586); Phosphatidylglycerophosphatase and protein-tyrosine phosphatase 1 (Ptpmt1, Q66GT5); CDP-diacylglycerol--glycerol-3-phosphate 3-phosphatidyltransferase, mitochondrial (Pgs1, Q8BHF7); Phosphatidate cytidylyltransferase 2 (Cds2, Q99L43); 1-acyl-sn-glycerol-3-phosphate acyltransferase epsilon (Agpat5, Q9D1E8); Cardiolipin synthase (CMP-forming) (Crls1, Q80ZM8); Glycerol-3-phosphate dehydrogenase [NAD(+)], cytoplasmic (Gpd1, P13707)

Metabolites:
CDP-DG(18:1(9Z)/16:0); CDP-DG(22:6(4Z,7Z,10Z,13Z,16Z,19Z)/22:6(4Z,7Z,10Z,13Z,16Z,19Z)); CL(18:1(9Z)/16:0/22:6(4Z,7Z,10Z,13Z,16Z,19Z)/22:6(4Z,7Z,10Z,13Z,16Z,19Z)); Coenzyme A; Cytidine monophosphate; Cytidine triphosphate; Dihydroxyacetone phosphate; Glycerol 3-phosphate; Hydrogen Ion; LPA(18:1(9Z)/0:0); NAD; NADH; Oleoyl-CoA; PA(18:1(9Z)/16:0); PG(18:1(9Z)/16:0); PGP(18:1(9Z)/16:0); Palmityl-CoA; Phosphate; Pyrophosphate; Water

Reactions:
1. NADH + Dihydroxyacetone phosphate + Hydrogen Ion => NAD + Glycerol 3-phosphate; catalyst: Glycerol-3-phosphate dehydrogenase [NAD(+)], cytoplasmic (Gpd1)
2. Oleoyl-CoA + Glycerol 3-phosphate => Coenzyme A + LPA(18:1(9Z)/0:0); catalyst: Glycerol-3-phosphate acyltransferase 1, mitochondrial (Gpam)
3. LPA(18:1(9Z)/0:0) + Palmityl-CoA => Coenzyme A + PA(18:1(9Z)/16:0); catalyst: 1-acyl-sn-glycerol-3-phosphate acyltransferase epsilon (Agpat5)
4. Transport: PA(18:1(9Z)/16:0) [Mitochondrial Outer Membrane] => PA(18:1(9Z)/16:0) [Mitochondrial Inner Membrane]
5. PA(18:1(9Z)/16:0) + Cytidine triphosphate => CDP-DG(18:1(9Z)/16:0) + Pyrophosphate; catalyst: Phosphatidate cytidylyltransferase 2 (Cds2); EC 2.7.7.41
6. CDP-DG(18:1(9Z)/16:0) + Glycerol 3-phosphate => Cytidine monophosphate + PGP(18:1(9Z)/16:0); catalyst: CDP-diacylglycerol--glycerol-3-phosphate 3-phosphatidyltransferase, mitochondrial (Pgs1); EC 2.7.8.5
7. PGP(18:1(9Z)/16:0) + Water => PG(18:1(9Z)/16:0) + Phosphate; catalyst: Phosphatidylglycerophosphatase and protein-tyrosine phosphatase 1 (Ptpmt1)
8. PG(18:1(9Z)/16:0) + CDP-DG(22:6(4Z,7Z,10Z,13Z,16Z,19Z)/22:6(4Z,7Z,10Z,13Z,16Z,19Z)) => Cytidine monophosphate + CL(18:1(9Z)/16:0/22:6(4Z,7Z,10Z,13Z,16Z,19Z)/22:6(4Z,7Z,10Z,13Z,16Z,19Z)); catalyst: Cardiolipin synthase (CMP-forming) (Crls1)

Linked pathways:
Glycolysis via Dihydroxyacetone phosphate